Sphingolipid metabolism in Lactobacillus amylovorus
Subsystem of Lactobacillus amylovorus strain UBA624 (Tjmoutinho/Lactobacillus), a genome-scale metabolic model of Lactobacillus amylovorus. It holds 3 reactions and 2 genes.
The model file names no subsystems; reactions are grouped by the subsystem or pathway that their identifiers have in BiGG, VMH, KEGG or MetaCyc, so a group may be only a fragment of its pathway.

1. beta-D-Galactosyl-1,4-beta-D-glucosylceramide galactohydrolase (rxn11567_c), EC 3.2.1.23
   H2O + LacCer <=> Galactose + Glucocerebroside  (cytosol)
   Genes: 1604__SBML_DOTCSBML_DOT__peg_._11

2. beta-D-Galactosyl-1,4-beta-D-glucosylceramide galactohydrolase (rxn02409_c), EC 3.2.1.23
   H2O + LacCer <=> beta D-Galactose + Glucocerebroside  (cytosol)
   Genes: 1604__SBML_DOTCSBML_DOT__peg_._11

3. Sphingomyelin cholinephosphohydrolase (rxn01844_c), EC 3.1.4.12
   H2O + Sphingomyelin <=> H+ + Ceramide + Phosphocholine  (cytosol)
   Genes: 1604__SBML_DOTCSBML_DOT__peg_._755

Genes: 1604__SBML_DOTCSBML_DOT__peg_._11, 1604__SBML_DOTCSBML_DOT__peg_._755